SRR9220016.asm1 (Gibbons-Lab/2021_microbiome_course_data): Valine, leucine, and isoleucine metabolism
Organism: an organism or community that the file does not name
21 reactions and 29 genes.
The model file names no subsystems; reactions are grouped by the subsystem or pathway that their identifiers have in BiGG, VMH, KEGG or MetaCyc, so a group may be only a fragment of its pathway.

reaction | equation | compartment | EC | gene rule | PMID
L 3 aminoisobutyrate transaminase | L-Alanine + (S)-Methylmalonate semialdehyde ⇌ L-3-Amino-isobutanoate + Pyruvate | cytosol | - | k141_73_230 | -
2-aceto-2-hydroxybutanoate synthase | 2-Oxobutanoate + H+ + Pyruvate → (S)-2-Aceto-2-hydroxybutanoate + CO2 | cytosol | 2.2.1.6 | k141_104_109 or k141_75_29 or k141_90_252 or k141_90_253 or (k141_104_109 and k141_90_253) or (k141_61_84 and k141_61_85) or (k141_75_28 and k141_75_29) or (k141_75_29 and k141_90_253) or (k141_79_12 and k141_90_253) or (k141_90_252 and k141_90_253) | -
Ketol-acid reductoisomerase (2-Acetolactate) | (S)-2-Aceto-2-hydroxybutanoate + H+ + NADPH ⇌ (R)-2,3-Dihydroxy-3-methylpentanoate + NADP+ | cytosol | 1.1.1.86 | k141_75_23 | -
Dihydroxy-acid dehydratase (2,3-dihydroxy-3-methylpentanoate) | (R)-2,3-Dihydroxy-3-methylpentanoate → (S)-3-Methyl-2-oxopentanoate + H2O | cytosol | 4.2.1.9 | k141_40_118 or k141_75_26 | -
Isoleucine transaminase | 2-Oxoglutarate + L-Isoleucine ⇌ (S)-3-Methyl-2-oxopentanoate + L-Glutamate | cytosol | 2.6.1.42 | k141_75_27 or k141_77_70 | -
Leucine transaminase | 2-Oxoglutarate + L-Leucine ⇌ 4-Methyl-2-oxopentanoate + L-Glutamate | cytosol | 2.6.1.42, 2.6.1.6, 2.6.1.67 | k141_75_27 or k141_77_70 | -
Leucine transaminase (irreversible) | 4-Methyl-2-oxopentanoate + L-Glutamate → 2-Oxoglutarate + L-Leucine | cytosol | 2.6.1.42, 2.6.1.6, 2.6.1.67 | k141_113_152 or k141_75_27 | -
Valine transaminase | 2-Oxoglutarate + L-Valine ⇌ 3-Methyl-2-oxobutanoate + L-Glutamate | cytosol | 2.6.1.42, 2.6.1.6 | k141_75_27 or k141_77_70 | -
2-isopropylmalate synthase | 3-Methyl-2-oxobutanoate + Acetyl-CoA + H2O → 3-Carboxy-3-hydroxy-4-methylpentanoate + CoA + H+ | cytosol | 2.3.3.13 | k141_90_250 | -
2-isopropylmalate hydratase | 2-Isopropylmaleate + H2O ⇌ 3-Carboxy-3-hydroxy-4-methylpentanoate | cytosol | 4.2.1.33 | k141_90_247 or k141_90_248 or (k141_90_247 and k141_90_248) | -
Valine-pyruvate aminotransferase | 3-Methyl-2-oxobutanoate + L-Alanine ⇌ Pyruvate + L-Valine | cytosol | 2.6.1.66 | k141_72_121 | -
Acetolactate synthase | H+ + 2 Pyruvate → (S)-2-Acetolactate + CO2 | cytosol | 2.2.1.6 | k141_104_109 or k141_75_25 or k141_75_29 or k141_90_252 or k141_90_253 or (k141_61_84 and k141_61_85) or (k141_75_28 and k141_75_29) or (k141_75_29 and k141_90_253) or (k141_79_12 and k141_90_253) or (k141_90_252 and k141_90_253) | -
Ketol-acid reductoisomerase (2,3-dihydroxy-3-methylbutanoate) | (R)-2,3-Dihydroxy-3-methylbutanoate + NADP+ ⇌ (S)-2-Acetolactate + H+ + NADPH | cytosol | 1.1.1.383, 1.1.1.86 | k141_75_23 | -
Dihydroxy-acid dehydratase (2,3-dihydroxy-3-methylbutanoate) | (R)-2,3-Dihydroxy-3-methylbutanoate → 3-Methyl-2-oxobutanoate + H2O | cytosol | 4.2.1.9 | k141_40_118 or k141_75_26 | -
IBHH | 2 methylbutyraldehyde + NADH ⇌ H+ + Isobutanol + NAD+ | cytosol | - | k141_72_103 or k141_74_73 | -
3-isopropylmalate dehydrogenase | 3-Carboxy-2-hydroxy-4-methylpentanoate + NAD+ → 3-Carboxy-4-methyl-2-oxopentanoate + H+ + NADH | cytosol | 1.1.1.85 | k141_40_172 or k141_77_110 or k141_90_249 | -
2-Oxo-4-methyl-3-carboxypentanoate decarboxylation | 3-Carboxy-4-methyl-2-oxopentanoate + H+ → 4-Methyl-2-oxopentanoate + CO2 | cytosol | 1.1.1.85 | k141_77_110 or k141_90_249 (can also be spontaneous) | -
3-isopropylmalate dehydratase | 3-Carboxy-2-hydroxy-4-methylpentanoate ⇌ 2-Isopropylmaleate + H2O | cytosol | 4.2.1.33 | k141_90_247 or k141_90_248 or (k141_90_247 and k141_90_248) | -
Isovaleryl CoA synthetase | 3-Methylbutanoic acid + ATP + CoA → AMP + Isovaleryl-CoA + Diphosphate | cytosol | - | k141_40_268 | -
L-threonine deaminase | L-Threonine → 2-Oxobutanoate + Ammonium | cytosol | 4.3.1.19 | k141_40_158 or k141_51_12 or k141_51_371 or k141_75_25 or k141_90_252 or k141_90_253 | -
Isoleucine biosynthesi step i | 2-Oxobutanoate + Hydroxy ethyl Thiamin diphosphate → (S)-2-Aceto-2-hydroxybutanoate + Thiamine diphosphate | cytosol | - | (k141_61_84 and k141_61_85) or (k141_75_28 and k141_75_29) or (k141_90_252 and k141_90_253) | -